RECON1_biomass (MarindeMasLab/22123-computational-precision-medicine-course): Intracellular demand
Organism: Homo sapiens
26 reactions.
The model file names no subsystems; reactions are grouped by the subsystem or pathway that their identifiers have in BiGG, VMH, KEGG or MetaCyc, so a group may be only a fragment of its pathway.

Boundary reactions, nucleus, leaves the system: 13-cis-oxo-retinoic acid; 13-cis-retinoate; DATP; DCTP; DGTP; DTTP; 4 hydroxy retinoic acid; 4-oxo-retonoic acid.

Boundary reactions, lysosome, leaves the system: Asn X Ser FSLASH Thr l; Ser FSLASH Thr g; Protein-linked serine residue (glycosaminoglycan attachment site).

Boundary reactions, cytosol, leaves the system: Alpha-Tocopherol; Alpha-Tocotrienol; Beta-Tocopherol; 2-keto-3-deoxy-D-glycero-D-galactononic acid; Melanin c; Spermine; Gamma-Tocopherol.

Boundary reactions, mitochondria, leaves the system: DATP; DCTP; DGTP; DTTP.

Boundary reactions, golgi apparatus, leaves the system: DsT antigen g; STn antigen g.

Boundary reactions, endoplasmic reticulum, leaves the system: Ethanolamine phosphate; Glycophosphatidylinositol (GPI) signal sequence (C-terminal peptide).